One subsystem of Path2Models BMID000000141290, a genome-scale metabolic model of Ralstonia pickettii (strain 12D): 15 reactions and 23 genes.
The model assigns no subsystems; reactions are grouped by the KEGG pathway of their KEGG reaction, so a group may be only a fragment of its pathway. Arrows are two-way because the pipeline did not curate directions.

1. R07671, EC 2.7.1.69
   ascorbate + Protein N(pi)-phospho-L-histidine <-> Protein histidine + L-ascorbate-6-phosphate  (intracellular)
   Genes: Rpic12D_0221

2. L-Gulono-1,4-lactone lactonohydrolase, EC 3.1.1.17, 3.1.1.25
   H2O + L-gulono-1,4-lactone <-> H(+) + L-gulonate  (intracellular)
   Genes: Rpic12D_4098 or Rpic12D_4154

3. L-Arabinonate hydro-lyase, EC 4.2.1.25
   L-arabinonate <-> 2-dehydro-3-deoxy-L-arabinonate + H2O  (intracellular)
   Genes: Rpic12D_2595

4. 2-Dehydro-3-deoxy-L-arabinonate hydro-lyase, EC 4.2.1.43
   H2O + 2,5-dioxopentanoate <-> 2-dehydro-3-deoxy-L-arabinonate  (intracellular)
   Genes: Rpic12D_2596

5. L-Arabinono-1,4-lactone lactonohydrolase, EC 3.1.1.15
   H(+) + L-arabinonate <-> L-arabinono-1,4-lactone + H2O  (intracellular)
   Genes: Rpic12D_2584

6. L-Arabinose:NAD+ 1-oxidoreductase, EC 1.1.1.46
   H(+) + NADH(2-) + L-arabinono-1,4-lactone <-> L-arabinopyranose + NAD(+)  (intracellular)
   Genes: Rpic12D_2597

7. UDP-glucose:NAD+ 6-oxidoreductase, EC 1.1.1.22
   H2O + UDP-D-glucose(2-) + 2 NAD(+) <-> 3 H(+) + 2 NADH(2-) + UDP-alpha-D-glucuronate(3-)  (intracellular)
   Genes: Rpic12D_0578 or Rpic12D_0854 or MetaCyc_GH9Y_581_MONOMER or MetaCyc_GH9Y_861_MONOMER

8. D-Glucuronolactone:NAD+ oxidoreductase, EC 1.2.1.3
   3 H(+) + NADH(2-) + D-glucarate <-> D-glucurono-6,3-lactone + 2 H2O + NAD(+)  (intracellular)
   Genes: Rpic12D_1033 or Rpic12D_2104 or Rpic12D_2161

9. R03277, EC 4.1.2.20
   pyruvate + 2-hydroxy-3-oxopropanoate <-> 2-dehydro-3-deoxy-D-glucarate(2-)  (intracellular)
   Genes: MetaCyc_GH9Y_1653_MONOMER

10. D-glucarate hydro-lyase, EC 4.2.1.40
   H2O + 2-dehydro-3-deoxy-D-glucarate(2-) <-> D-glucarate  (intracellular)
   Genes: Rpic12D_1011 or Rpic12D_4583

11. D-Glucarate hydro-lyase, EC 4.2.1.40
   H2O + 5-dehydro-4-deoxy-D-glucarate(2-) <-> D-glucarate  (intracellular)
   Genes: Rpic12D_1011 or Rpic12D_4583 or MetaCyc_GH9Y_1023_MONOMER

12. 5-Dehydro-4-deoxy-D-glucarate tartronate-semialdehyde-lyase, EC 4.1.2.20
   pyruvate + 2-hydroxy-3-oxopropanoate <-> 5-dehydro-4-deoxy-D-glucarate(2-)  (intracellular)
   Genes: MetaCyc_GH9Y_1653_MONOMER

13. galactarate hydro-lyase (5-dehydro-4-deoxy-D-glucarate-forming), EC 4.2.1.42
   H2O + 5-dehydro-4-deoxy-D-glucarate(2-) <-> D-galactarate  (intracellular)
   Genes: Rpic12D_4582 or MetaCyc_GH9Y_4645_MONOMER

14. 5-Dehydro-4-deoxy-D-glucarate hydro-lyase (decarboxylating), EC 4.2.1.41
   H(+) + 5-dehydro-4-deoxy-D-glucarate(2-) <-> CO(2) + H2O + 2,5-dioxopentanoate  (intracellular)
   Genes: Rpic12D_4586 or MetaCyc_GH9Y_4649_MONOMER

15. 2,5-dioxopentanoate:NADP+ 5-oxidoreductase, EC 1.2.1.-, 1.2.1.26, 1.2.1.3
   H2O + NADP(+) + 2,5-dioxopentanoate <-> 2 H(+) + 2-oxoglutarate + NADPH  (intracellular)
   Genes: Rpic12D_1033 or Rpic12D_2104 or Rpic12D_2161 or MetaCyc_GH9Y_4772_MONOMER

Subsystem: Ascorbate and aldarate metabolism